L-aspartate degradation III (anaerobic) in an organism or community that the file does not name
Subsystem of MGYG000311580.gff (ParkinsonLab/ChickenGIT_modeling), a genome-scale metabolic model of an organism or community that the file does not name. It holds 3 reactions and 1 gene.

1. L-Glutamate:ammonia ligase (ADP-forming), EC 6.3.1.2
   ATP + L-Glutamate + NH3 => H+ + ADP + Phosphate + L-Glutamine  (cytosol)
   Genes: MGYG000311580_8_31875_33941
   KEGG R00253; MetaNetX MNXR100024

2. glutamine synthetase, putative, EC 6.3.1.2
   ATP + NH3 + Undecaprenyl-diphospho-N-acetylmuramoyl-(N-acetylglucosamine)-L-alanyl-D-glutamyl-L-lysyl-D-alanyl-D-alanine => H+ + ADP + Phosphate + Undecaprenyl-diphospho-N-acetylmuramoyl-(N-acetylglucosamine)-L-alanyl-D-glutaminyl-L-lysyl-D-alanyl-D-alanine  (cytosol)
   Genes: MGYG000311580_8_31875_33941

3. glutamine synthetase, putative, EC 6.3.1.2
   ATP + NH3 + Undecaprenyl-diphospho-N-acetylmuramoyl--N-acetylglucosamine-L-ala-D-glu-meso-2-6-diaminopimeloyl-D-ala-D-ala => H+ + ADP + Phosphate + Undecaprenyl-diphospho-N-acetylmuramoyl-(N-acetylglucosamine)-L-alanyl-D-glutaminyl-meso-2,6-diaminopimeloyl-D-alanyl-D-alanine  (cytosol)
   Genes: MGYG000311580_8_31875_33941